One subsystem of AGORA2 Streptococcus mutans 1SM1, a genome-scale metabolic model of Streptococcus mutans 1SM1, version 2.01: 54 reactions and 44 genes.

1. Adenylate Kinase, EC 2.7.4.3
   AMP + ATP ⇌ 2 ADP  (cytosol)
   Genes: 857151.3.1181_17.peg

2. adenylate kinase (dTTP)
   AMP + dTTP ⇌ ADP + dTDP  (cytosol)
   Genes: 857151.3.1181_17.peg

3. Adentylate Kinase (GTP), EC 2.7.4.10, 2.7.4.4
   AMP + GTP ⇌ ADP + GDP  (cytosol)
   Genes: 857151.3.1181_17.peg

4. Adenylate Cyclase, EC 4.6.1.1
   ATP → 3,5-cyclic AMP(1-) + Diphosphate  (cytosol)
   Genes: (SMU21_RS07695 or WP_002266008.1) or (SMU21_RS07695 or WP_002266008.1)

5. ADPribose Diphosphatase, EC 3.6.1.13
   ADPribose + H2O → AMP + 2 H+ + alpha-D-Ribose 5-phosphate  (cytosol)
   Genes: WP_002263556.1 or SMU21_RS09195 or SMU21_RS03155

6. Adenylosuccinate Synthase, EC 6.3.4.4
   L-aspartate + GTP + IMP → N6-(1,2-Dicarboxyethyl)-AMP + GDP + 2 H+ + phosphate  (cytosol)
   Genes: 857151.3.485.peg

7. 3, 5-Bisphosphate Nucleotidase, EC 3.1.3.7, 3.1.3.97
   H2O + adenosine 3,5-bismonophosphate(4-) → AMP + phosphate  (cytosol)

8. CTP Synthase (NH3), EC 6.3.4.2
   ATP + Ammonium + UTP → ADP + CTP + 2 H+ + phosphate  (cytosol)
   Genes: SMU21_RS05125 or (SMU21_RS07840 or WP_002264885.1)

9. adenylate kinase (CTP)
   AMP + CTP ⇌ ADP + CDP  (cytosol)
   Genes: 857151.3.1181_17.peg

10. Cytidylate Kinase (CMP), EC 2.7.4.14, 2.7.4.25
   ATP + CMP ⇌ ADP + CDP  (cytosol)
   Genes: WP_002272144.1 or SMU21_RS01455

11. Ribonucleoside-Diphosphate Reductase (CDP), EC 1.17.4.1
   CDP + Reduced thioredoxin → dCDP + H2O + Oxidized thioredoxin  (cytosol)
   Genes: SMU21_RS02445 and SMU21_RS00585 and SMU21_RS02450

12. adenylate kinase (dCTP)
   AMP + dCTP ⇌ ADP + dCDP  (cytosol)
   Genes: 857151.3.1181_17.peg

13. Cytidylate Kinase (dCMP), EC 2.7.4.13, 2.7.4.14, 2.7.4.25
   ATP + dCMP ⇌ ADP + dCDP  (cytosol)
   Genes: WP_002272144.1 or SMU21_RS01455

14. ribonucleoside-triphosphate reductase (CTP), EC 1.17.4.2
   CTP + Reduced thioredoxin → dCTP + H2O + Oxidized thioredoxin  (cytosol)
   Genes: SMU21_RS07480

15. ATPcytidine 5-Phosphotransferase, EC 2.7.1.213, 2.7.1.48
   ATP + Cytidine → ADP + CMP + H+  (cytosol)
   Genes: SMU21_RS08590 or WP_002262709.1

16. cytidine kinase (GTP), EC 2.7.1.213, 2.7.1.48
   Cytidine + GTP → CMP + GDP + H+  (cytosol)
   Genes: SMU21_RS08590 or WP_002262709.1

17. ITPcytidine 5-phosphotransferase, EC 2.7.4.14
   Cytidine + ITP(3-) → CMP + H+ + IDP(3-)  (cytosol)
   Genes: WP_002272144.1 or SMU21_RS01455

18. UTPcytidine 5-phosphotransferase, EC 2.7.1.48
   Cytidine + UTP → CMP + H+ + UDP  (cytosol)
   Genes: SMU21_RS08590 or WP_002262709.1

19. Deoxyguanylate Kinase (dGMP:ATP), EC 2.7.4.12, 2.7.4.13, 2.7.4.8
   ATP + dGMP ⇌ ADP + dGDP  (cytosol)
   Genes: (SMU21_RS04570 or WP_002266356.1) or (WP_002266356.1 or SMU21_RS04570)

20. adenylate kinase (dGTP)
   AMP + dGTP ⇌ ADP + dGDP  (cytosol)
   Genes: 857151.3.1181_17.peg

21. Deoxyuridine Kinase (ATP:Deoxyuridine), EC 2.7.1.145, 2.7.1.21
   ATP + Deoxyuridine → ADP + dUMP + H+  (cytosol)
   Genes: I6L88_RS03990 or SMU21_RS08720

22. Thymidylate Synthase, EC 2.1.1.45
   dUMP + 5,10-Methylenetetrahydrofolate → 7,8-Dihydrofolate + dTMP  (cytosol)
   Genes: 857151.3.696_20.peg

23. DTMP Kinase, EC 2.7.4.12, 2.7.4.13, 2.7.4.9
   ATP + dTMP → ADP + dTDP  (cytosol)
   Genes: SMU21_RS09065 or tmk

24. ATP:dUMP Phosphotransferase, EC 3.2.1.18
   ATP + dUMP ⇌ ADP + dUDP  (cytosol)
   Genes: (WP_002266356.1 or SMU21_RS04570) or tmk

25. adenylate kinase (dUTP)
   AMP + dUTP ⇌ ADP + dUDP  (cytosol)
   Genes: 857151.3.1181_17.peg

26. Deoxyuridine Phosphorylase, EC 2.4.2.1, 2.4.2.2, 2.4.2.3, 2.4.2.4
   Deoxyuridine + phosphate ⇌ 2-Deoxy-D-ribose 1-phosphate + uracil  (cytosol)
   Genes: (SMU21_RS06345 or SMU21_RS06355) or (SMU21_RS01160 or WP_002272180.1) or (WP_002271598.1 or deoD or WP_002265569.1)

27. IMP Dehydrogenase, EC 1.1.1.205
   H2O + IMP + NAD+ → H+ + NADH + Xanthosine 5-phosphate  (cytosol)
   Genes: 857151.3.136_19.peg

28. GMP Synthase, EC 6.3.5.2
   ATP + L-glutamine + H2O + Xanthosine 5-phosphate → AMP + L-glutamate + GMP + 2 H+ + Diphosphate  (cytosol)
   Genes: 857151.3.426_17.peg

29. Guanylate Kinase (GMP:ATP), EC 2.7.4.8
   ATP + GMP ⇌ ADP + GDP  (cytosol)
   Genes: (SMU21_RS04570 or WP_002266356.1) or (WP_002266356.1 or SMU21_RS04570)

30. guanylate kinase (GMPdATP), EC 2.7.4.8
   dATP + GMP ⇌ dADP + GDP  (cytosol)
   Genes: WP_002266356.1 or SMU21_RS04570

31. adenylate kinase (dATP)
   AMP + dATP ⇌ ADP + dADP  (cytosol)
   Genes: 857151.3.1181_17.peg

32. ATP:AMP Phosphotransferase Ec:2.7.4.11
   ATP + dAMP(2-) ⇌ ADP + dADP  (cytosol)
   Genes: I6L88_RS07980 or SMU21_RS03755

33. 5-Nucleotidase (GMP), EC 3.1.3.5
   GMP + H2O → Guanosine + phosphate  (cytosol)
   Genes: SMU21_RS04705

34. Guanosine Aminohydrolase, EC 3.5.4.15
   Guanosine + H2O + H+ ⇌ Ammonium + xanthosine  (cytosol)
   Genes: WP_002263181.1 or SMU21_RS06530

35. Purine-Nucleoside Phosphorylase (Xanthosine), EC 2.4.2.-, 2.4.2.1
   phosphate + xanthosine ⇌ alpha-D-Ribose 1-phosphate + Xanthine  (cytosol)
   Genes: (SMU21_RS06355 or SMU21_RS06345) or (WP_002271598.1 or WP_002265569.1 or deoD)

36. Purine-Nucleoside Phosphorylase (Adenosine), EC 2.4.2.1
   Adenosine + phosphate ⇌ Adenine + alpha-D-Ribose 1-phosphate  (cytosol)
   Genes: (SMU21_RS06345 or SMU21_RS06355) or (WP_002271598.1 or WP_002265569.1 or deoD)

37. 5-Nucleotidase (XMP), EC 3.1.3.5
   H2O + Xanthosine 5-phosphate → phosphate + xanthosine  (cytosol)
   Genes: SMU21_RS04705

38. ATP:nucleoside-phosphate phosphotransferase
   ATP + Nucleoside phosphate ⇌ ADP + Nucleoside diphosphate  (cytosol)
   Genes: SMU21_RS04570 or WP_002266356.1

39. 5-Nucleotidase (dAMP), EC 3.1.3.5, 3.1.3.89
   dAMP(2-) + H2O → 2-deoxyadenosine + phosphate  (cytosol)
   Genes: SMU21_RS04705

40. Deoxyadenosine Deaminase, EC 3.5.4.4
   2-deoxyadenosine + H2O + H+ → Deoxyinosine + Ammonium  (cytosol)
   Genes: WP_002272108.1 or SMU21_RS01865

41. 5-Nucleotidase (AMP), EC 3.1.3.5
   AMP + H2O → Adenosine + phosphate  (cytosol)
   Genes: SMU21_RS04705

42. Adenosine Kinase, EC 2.7.1.20, 2.7.1.74
   Adenosine + ATP → ADP + AMP + H+  (cytosol)
   Genes: WP_002310474.1 or SMU21_RS05000

43. 5-Nucleotidase (dGMP), EC 3.1.3.5, 3.1.3.89
   dGMP + H2O → Deoxyguanosine + phosphate  (cytosol)
   Genes: SMU21_RS04705

44. Ribonucleoside-Diphosphate Reductase (ADP), EC 1.17.4.1
   ADP + Reduced thioredoxin → dADP + H2O + Oxidized thioredoxin  (cytosol)
   Genes: SMU21_RS02445 and SMU21_RS02450 and SMU21_RS00585

45. Ribonucleoside-Diphosphate Reductase (GDP), EC 1.17.4.1
   GDP + Reduced thioredoxin → dGDP + H2O + Oxidized thioredoxin  (cytosol)
   Genes: SMU21_RS02445 and SMU21_RS02450 and SMU21_RS00585

46. Ribonucleoside-Diphosphate Reductase (UDP), EC 1.17.4.1
   Reduced thioredoxin + UDP → dUDP + H2O + Oxidized thioredoxin  (cytosol)
   Genes: SMU21_RS02445 and SMU21_RS00585 and SMU21_RS02450

47. ribonucleoside-triphosphate reductase (ATP), EC 1.17.4.2
   ATP + Reduced thioredoxin → dATP + H2O + Oxidized thioredoxin  (cytosol)
   Genes: SMU21_RS07480

48. ribonucleoside-triphosphate reductase (GTP), EC 1.17.4.2
   GTP + Reduced thioredoxin → dGTP + H2O + Oxidized thioredoxin  (cytosol)
   Genes: SMU21_RS07480

49. Nucleoside triphosphate tripolyhydrolase, EC 3.1.5.1
   dGTP + H2O → Deoxyguanosine + triphosphate(5-)  (cytosol)
   Genes: SMU21_RS05780

50. adenylate kinase (Inorganic triphosphate), EC 2.7.4.3
   AMP + triphosphate(5-) ⇌ ADP + Diphosphate  (cytosol)
   Genes: SMU21_RS03755 or I6L88_RS07980

51. ribonucleoside-triphosphate reductase (UTP), EC 1.17.4.2
   Reduced thioredoxin + UTP → dUTP + H2O + Oxidized thioredoxin  (cytosol)
   Genes: SMU21_RS07480

52. Thymidine Kinase (ATP:Thymidine), EC 2.7.1.145, 2.7.1.21
   ATP + Thymidine → ADP + dTMP + H+  (cytosol)
   Genes: I6L88_RS03990 or SMU21_RS08720

53. UMP Kinase, EC 2.7.4.14, 2.7.4.22, 2.7.4.4
   ATP + UMP ⇌ ADP + UDP  (cytosol)
   Genes: (SMU21_RS03755 or I6L88_RS07980) or (SMU21_RS04570 or WP_002266356.1)

54. Uridine triphosphate:AMP phosphotransferase, EC 2.7.4.10
   AMP + UTP ⇌ ADP + UDP  (cytosol)
   Genes: 857151.3.1181_17.peg

Subsystem: Nucleotide interconversion